One subsystem of AGORA2 Escherichia coli FDA506, a genome-scale metabolic model of Escherichia coli FDA506, version 2.01: 1140 reactions (part 2 of 5).

213. Glucuronate transport in via proton symport N-(4-Hydroxyphenyl)Propanamide Glucuronide (AM5 Glucuronide), periplasmatic
   N-(4-Hydroxyphenyl)Propanamide Glucuronide (AM5 Glucuronide) [periplasm] + H+ [periplasm] => N-(4-Hydroxyphenyl)Propanamide Glucuronide (AM5 Glucuronide) [cytosol] + H+ [cytosol]

214. beta-glucuronidase reaction product export N-(4-Hydroxyphenyl)Propanamide (AM5), periplasmatic
   N-(4-Hydroxyphenyl)Propanamide (AM5) [cytosol] => N-(4-Hydroxyphenyl)Propanamide (AM5) [periplasm]

215. N-(4-Hydroxyphenyl)Propanamide (AM5) diffusion extracellular to periplasm
   N-(4-Hydroxyphenyl)Propanamide (AM5) [extracellular space] <=> N-(4-Hydroxyphenyl)Propanamide (AM5) [periplasm]

216. Desmethylnoralfentanil Glucuronide (AM6 Glucuronide) diffusion extracellular to periplasm
   Desmethylnoralfentanil Glucuronide (AM6 Glucuronide) [extracellular space] <=> Desmethylnoralfentanil Glucuronide (AM6 Glucuronide) [periplasm]

217. Glucuronate transport in via proton symport Desmethylnoralfentanil Glucuronide (AM6 Glucuronide), periplasmatic
   Desmethylnoralfentanil Glucuronide (AM6 Glucuronide) [periplasm] + H+ [periplasm] => Desmethylnoralfentanil Glucuronide (AM6 Glucuronide) [cytosol] + H+ [cytosol]

218. beta-glucuronidase reaction product export Desmethylnoralfentanil (AM6), periplasmatic
   Desmethylnoralfentanil (AM6) [cytosol] => Desmethylnoralfentanil (AM6) [periplasm]

219. Desmethylnoralfentanil (AM6) diffusion extracellular to periplasm
   Desmethylnoralfentanil (AM6) [extracellular space] <=> Desmethylnoralfentanil (AM6) [periplasm]

220. Carboxylamiodarone Glucuronide (M19) diffusion extracellular to periplasm
   Carboxylamiodarone Glucuronide (M19) [extracellular space] <=> Carboxylamiodarone Glucuronide (M19) [periplasm]

221. Glucuronate transport in via proton symport Carboxylamiodarone Glucuronide (M19), periplasmatic
   Carboxylamiodarone Glucuronide (M19) [periplasm] + H+ [periplasm] => Carboxylamiodarone Glucuronide (M19) [cytosol] + H+ [cytosol]

222. beta-glucuronidase reaction product export Carboxylamiodarone (M12), periplasmatic
   Carboxylamiodarone (M12) [cytosol] => Carboxylamiodarone (M12) [periplasm]

223. Carboxylamiodarone (M12) diffusion extracellular to periplasm
   Carboxylamiodarone (M12) [extracellular space] <=> Carboxylamiodarone (M12) [periplasm]

224. Amiodarone Glucuronide (M16) diffusion extracellular to periplasm
   Amiodarone Glucuronide (M16) [extracellular space] <=> Amiodarone Glucuronide (M16) [periplasm]

225. Glucuronate transport in via proton symport Amiodarone Glucuronide (M16), periplasmatic
   Amiodarone Glucuronide (M16) [periplasm] + H+ [periplasm] => Amiodarone Glucuronide (M16) [cytosol] + H+ [cytosol]

226. beta-glucuronidase reaction product export Amiodarone, periplasmatic
   Amiodarone [cytosol] => Amiodarone [periplasm]

227. Amiodarone diffusion extracellular to periplasm
   Amiodarone [extracellular space] <=> Amiodarone [periplasm]

228. Amantadine M6 Glucuronide diffusion extracellular to periplasm
   Amantadine M6 Glucuronide [extracellular space] <=> Amantadine M6 Glucuronide [periplasm]

229. Glucuronate transport in via proton symport Amantadine M6 Glucuronide, periplasmatic
   Amantadine M6 Glucuronide [periplasm] + H+ [periplasm] => Amantadine M6 Glucuronide [cytosol] + H+ [cytosol]

230. beta-glucuronidase reaction product export Oxidation Product Of M3 M6, periplasmatic
   Oxidation Product Of M3 M6 [cytosol] => Oxidation Product Of M3 M6 [periplasm]

231. Oxidation Product Of M3 M6 diffusion extracellular to periplasm
   Oxidation Product Of M3 M6 [extracellular space] <=> Oxidation Product Of M3 M6 [periplasm]

232. 4-Aminobenzoylglycine Glucuronide diffusion extracellular to periplasm
   4-Aminobenzoylglycine Glucuronide [extracellular space] <=> 4-Aminobenzoylglycine Glucuronide [periplasm]

233. Glucuronate transport in via proton symport 4-Aminobenzoylglycine Glucuronide, periplasmatic
   4-Aminobenzoylglycine Glucuronide [periplasm] + H+ [periplasm] => 4-Aminobenzoylglycine Glucuronide [cytosol] + H+ [cytosol]

234. beta-glucuronidase reaction product export 4-Aminobenzoylglycine, periplasmatic
   4-Aminobenzoylglycine [cytosol] => 4-Aminobenzoylglycine [periplasm]

235. 4-Aminobenzoylglycine diffusion extracellular to periplasm
   4-Aminobenzoylglycine [extracellular space] <=> 4-Aminobenzoylglycine [periplasm]

236. 7-Amino Nitrozepam diffusion extracellular to periplasm
   7-Amino Nitrozepam [extracellular space] <=> 7-Amino Nitrozepam [periplasm]

237. L-arabinose diffusion extracellular to periplasm
   L-arabinose [extracellular space] <=> L-arabinose [periplasm]

238. L-arabinose transport via ABC system, periplasmatic, EC 3.6.3.17
   L-arabinose [periplasm] + ATP [cytosol] + H2O [cytosol] => ADP [cytosol] + L-arabinose [cytosol] + H+ [cytosol] + phosphate [cytosol]

239. L-arabinose transport via proton symport, periplasmatic
   L-arabinose [periplasm] + H+ [periplasm] <=> L-arabinose [cytosol] + H+ [cytosol]

240. Arbutin diffusion extracellular to periplasm
   Arbutin [extracellular space] <=> Arbutin [periplasm]

241. arbutin transport via PEP:Pyr PTS, periplasmatic
   Arbutin [periplasm] + Phosphoenolpyruvate [cytosol] => Arbutin 6-phosphate [cytosol] + Pyruvate [cytosol]

242. L-arginine diffusion extracellular to periplasm
   L-arginine [extracellular space] <=> L-arginine [periplasm]

243. Y+Lat2 Utilized Transport, periplasmatic
   L-arginine [periplasm] + Ornithine [cytosol] <=> L-arginine [cytosol] + Ornithine [periplasm]

244. ornithine transport via ABC system, periplasmatic, EC 3.6.3.21
   ATP [cytosol] + H2O [cytosol] + Ornithine [periplasm] => ADP [cytosol] + H+ [cytosol] + Ornithine [cytosol] + phosphate [cytosol]

245. putrescine/ornithine antiporter, periplasmatic
   Ornithine [cytosol] + Putrescine [periplasm] <=> Ornithine [periplasm] + Putrescine [cytosol]

246. Ornithine diffusion extracellular to periplasm
   Ornithine [extracellular space] <=> Ornithine [periplasm]

247. putrescine excretion (cytosol to extracellular), periplasmatic
   Putrescine [cytosol] => Putrescine [periplasm]

248. Putrescine-ABC transport, periplasmatic, EC 3.6.3.31
   ATP [cytosol] + H2O [cytosol] + Putrescine [periplasm] => ADP [cytosol] + H+ [cytosol] + phosphate [cytosol] + Putrescine [cytosol]

249. putrescine transport in via proton symport, periplasmatic
   H+ [periplasm] + Putrescine [periplasm] => H+ [cytosol] + Putrescine [cytosol]

250. Putrescine diffusion extracellular to periplasm
   Putrescine [extracellular space] <=> Putrescine [periplasm]

251. L-asparagine diffusion extracellular to periplasm
   L-asparagine [extracellular space] <=> L-asparagine [periplasm]

252. L-asparagine reversible transport via proton symport, periplasmatic
   L-asparagine [periplasm] + H+ [periplasm] <=> L-asparagine [cytosol] + H+ [cytosol]

253. arsenite diffusion extracellular to periplasm
   arsenite [extracellular space] <=> arsenite [periplasm]

254. arsenite transport via diffusion, periplasmatic
   arsenite [periplasm] <=> arsenite [cytosol]

255. arsenate diffusion extracellular to periplasm
   arsenate [extracellular space] <=> arsenate [periplasm]

256. Arsenate transport via permease, periplasmatic
   arsenate [periplasm] <=> arsenate [cytosol]

257. L-aspartate diffusion extracellular to periplasm
   L-aspartate [extracellular space] <=> L-aspartate [periplasm]

258. L-aspartate transport via ABC system, periplasmatic, EC 3.6.3.21
   L-aspartate [periplasm] + ATP [cytosol] + H2O [cytosol] => ADP [cytosol] + L-aspartate [cytosol] + H+ [cytosol] + phosphate [cytosol]

259. Aspartate transport via proton symport (2 H) irreversible, periplasmatic
   L-aspartate [periplasm] + 2 H+ [periplasm] => L-aspartate [cytosol] + 2 H+ [cytosol]

260. L-asparate transport via proton symport (3 H), periplasmatic
   L-aspartate [periplasm] + 3 H+ [periplasm] => L-aspartate [cytosol] + 3 H+ [cytosol]

261. beta-glucuronidase reaction product export atorvastatin-acid, periplasmatic
   atorvastatin-acid [cytosol] => atorvastatin-acid [periplasm]

262. atorvastatin-acid diffusion extracellular to periplasm
   atorvastatin-acid [extracellular space] <=> atorvastatin-acid [periplasm]

263. atorvastatin-acyl-glucuronide / G2 diffusion extracellular to periplasm
   atorvastatin-acyl-glucuronide / G2 [extracellular space] <=> atorvastatin-acyl-glucuronide / G2 [periplasm]

264. Glucuronate transport in via proton symport atorvastatin-acyl-glucuronide / G2, periplasmatic
   atorvastatin-acyl-glucuronide / G2 [periplasm] + H+ [periplasm] => atorvastatin-acyl-glucuronide / G2 [cytosol] + H+ [cytosol]

265. atorvastatin-ether-glucuronide -G1 diffusion extracellular to periplasm
   atorvastatin-ether-glucuronide -G1 [extracellular space] <=> atorvastatin-ether-glucuronide -G1 [periplasm]

266. Glucuronate transport in via proton symport atorvastatin-ether-glucuronide -G1, periplasmatic
   atorvastatin-ether-glucuronide -G1 [periplasm] + H+ [periplasm] => atorvastatin-ether-glucuronide -G1 [cytosol] + H+ [cytosol]

267. atorvastatin-lactone-ether-glucuronide / G3 diffusion extracellular to periplasm
   atorvastatin-lactone-ether-glucuronide / G3 [extracellular space] <=> atorvastatin-lactone-ether-glucuronide / G3 [periplasm]

268. Glucuronate transport in via proton symport atorvastatin-lactone-ether-glucuronide / G3, periplasmatic
   atorvastatin-lactone-ether-glucuronide / G3 [periplasm] + H+ [periplasm] => atorvastatin-lactone-ether-glucuronide / G3 [cytosol] + H+ [cytosol]

269. beta-glucuronidase reaction product export atorvastatin-lactone, periplasmatic
   atorvastatin-lactone [cytosol] => atorvastatin-lactone [periplasm]

270. atorvastatin-lactone diffusion extracellular to periplasm
   atorvastatin-lactone [extracellular space] <=> atorvastatin-lactone [periplasm]

271. Bis-(P-Hydroxy-Phenyl)-Pyridyl-2-Methane Glucuronide diffusion extracellular to periplasm
   Bis-(P-Hydroxy-Phenyl)-Pyridyl-2-Methane Glucuronide [extracellular space] <=> Bis-(P-Hydroxy-Phenyl)-Pyridyl-2-Methane Glucuronide [periplasm]

272. Glucuronate transport in via proton symport Bis-(P-Hydroxy-Phenyl)-Pyridyl-2-Methane Glucuronide, periplasmatic
   Bis-(P-Hydroxy-Phenyl)-Pyridyl-2-Methane Glucuronide [periplasm] + H+ [periplasm] => Bis-(P-Hydroxy-Phenyl)-Pyridyl-2-Methane Glucuronide [cytosol] + H+ [cytosol]

273. beta-glucuronidase reaction product export (Bis-(P-Hydroxyphenyl)-Pyridyl-2-Methane, periplasmatic
   (Bis-(P-Hydroxyphenyl)-Pyridyl-2-Methane [cytosol] => (Bis-(P-Hydroxyphenyl)-Pyridyl-2-Methane [periplasm]

274. (Bis-(P-Hydroxyphenyl)-Pyridyl-2-Methane diffusion extracellular to periplasm
   (Bis-(P-Hydroxyphenyl)-Pyridyl-2-Methane [extracellular space] <=> (Bis-(P-Hydroxyphenyl)-Pyridyl-2-Methane [periplasm]

275. beta-glucuronidase reaction product export BILR 355, periplasmatic
   BILR 355 [cytosol] => BILR 355 [periplasm]

276. BILR 355 diffusion extracellular to periplasm
   BILR 355 [extracellular space] <=> BILR 355 [periplasm]

277. BILR M10 diffusion extracellular to periplasm
   BILR M10 [extracellular space] <=> BILR M10 [periplasm]

278. Glucuronate transport in via proton symport BILR M10, periplasmatic
   BILR M10 [periplasm] + H+ [periplasm] => BILR M10 [cytosol] + H+ [cytosol]

279. BILR M12 diffusion extracellular to periplasm
   BILR M12 [extracellular space] <=> BILR M12 [periplasm]

280. Glucuronate transport in via proton symport BILR M12, periplasmatic
   BILR M12 [periplasm] + H+ [periplasm] => BILR M12 [cytosol] + H+ [cytosol]

281. beta-glucuronidase reaction product export BILR M14, periplasmatic
   BILR M14 [cytosol] => BILR M14 [periplasm]

282. BILR M14 diffusion extracellular to periplasm
   BILR M14 [extracellular space] <=> BILR M14 [periplasm]

283. BILR M15 diffusion extracellular to periplasm
   BILR M15 [extracellular space] <=> BILR M15 [periplasm]

284. Glucuronate transport in via proton symport BILR M15, periplasmatic
   BILR M15 [periplasm] + H+ [periplasm] => BILR M15 [cytosol] + H+ [cytosol]

285. BILR M16 diffusion extracellular to periplasm
   BILR M16 [extracellular space] <=> BILR M16 [periplasm]

286. Glucuronate transport in via proton symport BILR M16, periplasmatic
   BILR M16 [periplasm] + H+ [periplasm] => BILR M16 [cytosol] + H+ [cytosol]

287. beta-glucuronidase reaction product export BILR M7, periplasmatic
   BILR M7 [cytosol] => BILR M7 [periplasm]

288. BILR M7 diffusion extracellular to periplasm
   BILR M7 [extracellular space] <=> BILR M7 [periplasm]

289. Bosentan Glucuronide diffusion extracellular to periplasm
   Bosentan Glucuronide [extracellular space] <=> Bosentan Glucuronide [periplasm]

290. Glucuronate transport in via proton symport Bosentan Glucuronide, periplasmatic
   Bosentan Glucuronide [periplasm] + H+ [periplasm] => Bosentan Glucuronide [cytosol] + H+ [cytosol]

291. beta-glucuronidase reaction product export Bosentan, periplasmatic
   Bosentan [cytosol] => Bosentan [periplasm]

292. Bosentan diffusion extracellular to periplasm
   Bosentan [extracellular space] <=> Bosentan [periplasm]

293. Biotin diffusion extracellular to periplasm
   Biotin [extracellular space] <=> Biotin [periplasm]

294. Biotin uptake via permease (reversible), periplasmatic
   Biotin [periplasm] <=> Biotin [cytosol]

295. butanesulfonate diffusion extracellular to periplasm
   butanesulfonate [extracellular space] <=> butanesulfonate [periplasm]

296. butanesulfonate transport via ABC system, periplasmatic
   ATP [cytosol] + butanesulfonate [periplasm] + H2O [cytosol] => ADP [cytosol] + butanesulfonate [cytosol] + H+ [cytosol] + phosphate [cytosol]

297. Benzamide transport via proton symport, periplasm
   Benzamide [periplasm] + H+ [periplasm] <=> Benzamide [cytosol] + H+ [cytosol]

298. Benzoic Acid Glucuronide diffusion extracellular to periplasm
   Benzoic Acid Glucuronide [extracellular space] <=> Benzoic Acid Glucuronide [periplasm]

299. Glucuronate transport in via proton symport Benzoic Acid Glucuronide, periplasmatic
   Benzoic Acid Glucuronide [periplasm] + H+ [periplasm] => Benzoic Acid Glucuronide [cytosol] + H+ [cytosol]

300. beta-glucuronidase reaction product export Benzoate, periplasmatic
   benzoate [cytosol] => benzoate [periplasm]

301. benzoate diffusion extracellular to periplasm
   benzoate [extracellular space] <=> benzoate [periplasm]

302. chenodeoxycholate diffusion extracellular to periplasm
   chenodeoxycholate [extracellular space] <=> chenodeoxycholate [periplasm]

303. Bile acid transport, chenodeoxycholate, periplasmatic
   chenodeoxycholate [periplasm] + H+ [periplasm] <=> chenodeoxycholate [cytosol] + H+ [cytosol]

304. calcium(2+) diffusion extracellular to periplasm, EC 3.6.3.8
   calcium(2+) [extracellular space] <=> calcium(2+) [periplasm]

305. Calcium transport via proton antiport, irreversible, periplasmatic
   calcium(2+) [periplasm] + H+ [cytosol] => calcium(2+) [cytosol] + H+ [periplasm]

306. S-carboxy ibuprofen glucuronide diffusion extracellular to periplasm
   S-carboxy ibuprofen glucuronide [extracellular space] <=> S-carboxy ibuprofen glucuronide [periplasm]

307. Glucuronate transport in via proton symport (in),S-carboxy ibuprofen glucuronide, periplasmatic
   S-carboxy ibuprofen glucuronide [periplasm] + H+ [periplasm] => S-carboxy ibuprofen glucuronide [cytosol] + H+ [cytosol]

308. beta-glucuronidase reaction product export,S-carboxy ibuprofen, periplasmatic
   S-carboxy ibuprofen [cytosol] => S-carboxy ibuprofen [periplasm]

309. S-carboxy ibuprofen diffusion extracellular to periplasm
   S-carboxy ibuprofen [extracellular space] <=> S-carboxy ibuprofen [periplasm]

310. Cob(I)alamin diffusion extracellular to periplasm
   Cob(I)alamin [extracellular space] <=> Cob(I)alamin [periplasm]

311. Cob(1)alamin transport via ABC system, periplasmatic, EC 3.6.3.33
   ATP [cytosol] + Cob(I)alamin [periplasm] + H2O [cytosol] => ADP [cytosol] + Cob(I)alamin [cytosol] + H+ [cytosol] + phosphate [cytosol]

312. Cobalamin secretion, periplasmatic
   Cob(I)alamin [cytosol] => Cob(I)alamin [periplasm]

313. Cob(II)alamin diffusion extracellular to periplasm
   Cob(II)alamin [extracellular space] <=> Cob(II)alamin [periplasm]

314. Cob(II)alamin transport via ABC system, periplasmatic
   ATP [cytosol] + Cob(II)alamin [periplasm] + H2O [cytosol] => ADP [cytosol] + Cob(II)alamin [cytosol] + H+ [cytosol] + phosphate [cytosol]

315. Carbamazepine Glucuronide diffusion extracellular to periplasm
   Carbamazepine Glucuronide [extracellular space] <=> Carbamazepine Glucuronide [periplasm]

316. Glucuronate transport in via proton symport Carbamazepine Glucuronide, periplasmatic
   Carbamazepine Glucuronide [periplasm] + H+ [periplasm] => Carbamazepine Glucuronide [cytosol] + H+ [cytosol]

317. beta-glucuronidase reaction product export Carbamazepine, periplasmatic
   Carbamazepine [cytosol] => Carbamazepine [periplasm]

318. Carbamazepine diffusion extracellular to periplasm
   Carbamazepine [extracellular space] <=> Carbamazepine [periplasm]

319. cadmium transport out via ABC system, periplasmatic
   ATP [cytosol] + Cadmium [cytosol] + H2O [cytosol] => ADP [cytosol] + Cadmium [periplasm] + H+ [cytosol] + phosphate [cytosol]

320. Cadmium diffusion extracellular to periplasm
   Cadmium [extracellular space] <=> Cadmium [periplasm]

321. CD6168 Glucuronide diffusion extracellular to periplasm
   CD6168 Glucuronide [extracellular space] <=> CD6168 Glucuronide [periplasm]

322. Glucuronate transport in via proton symport CD6168 Glucuronide, periplasmatic
   CD6168 Glucuronide [periplasm] + H+ [periplasm] => CD6168 Glucuronide [cytosol] + H+ [cytosol]

323. beta-glucuronidase reaction product export CD6168, periplasmatic
   CD6168 [cytosol] => CD6168 [periplasm]

324. CD6168 diffusion extracellular to periplasm
   CD6168 [extracellular space] <=> CD6168 [periplasm]

325. L-cysteinylglycine diffusion extracellular to periplasm
   L-cysteinylglycine [extracellular space] <=> L-cysteinylglycine [periplasm]

326. L-cysteinylglycine transport via ABC system, periplasmatic
   ATP [cytosol] + L-cysteinylglycine [periplasm] + H2O [cytosol] => ADP [cytosol] + L-cysteinylglycine [cytosol] + H+ [cytosol] + phosphate [cytosol]

327. Chloramphenicol 3-Glucuronide diffusion extracellular to periplasm
   Chloramphenicol 3-Glucuronide [extracellular space] <=> Chloramphenicol 3-Glucuronide [periplasm]

328. Glucuronate transport in via proton symport Chloramphenicol 3-Glucuronide, periplasmatic
   Chloramphenicol 3-Glucuronide [periplasm] + H+ [periplasm] => Chloramphenicol 3-Glucuronide [cytosol] + H+ [cytosol]

329. beta-glucuronidase reaction product export Chloramphenicol, periplasmatic
   Chloramphenicol [cytosol] => Chloramphenicol [periplasm]

330. Chloramphenicol diffusion extracellular to periplasm
   Chloramphenicol [extracellular space] <=> Chloramphenicol [periplasm]

331. Cholate diffusion extracellular to periplasm
   Cholate [extracellular space] <=> Cholate [periplasm]

332. Bile acid transport, cholate, periplasmatic
   Cholate [periplasm] + H+ [periplasm] <=> Cholate [cytosol] + H+ [cytosol]

333. Choline diffusion extracellular to periplasm
   Choline [extracellular space] <=> Choline [periplasm]

334. choline transport via proton symport, reversible, periplasmatic
   Choline [periplasm] + H+ [periplasm] <=> Choline [cytosol] + H+ [cytosol]

335. Citrate diffusion extracellular to periplasm
   Citrate [extracellular space] <=> Citrate [periplasm]

336. Citrate transport via succinate antiport, periplasmatic
   Citrate [periplasm] + Succinate [cytosol] <=> Citrate [cytosol] + Succinate [periplasm]

337. succinate transport via proton symport (2 H), periplasmatic
   2 H+ [periplasm] + Succinate [periplasm] => 2 H+ [cytosol] + Succinate [cytosol]

338. Succinate transport via diffusion, periplasmatic
   Succinate [cytosol] <=> Succinate [periplasm]

339. Succintate transport via proton symport (3 H), periplasmatic
   3 H+ [periplasm] + Succinate [periplasm] => 3 H+ [cytosol] + Succinate [cytosol]

340. Succinate diffusion extracellular to periplasm
   Succinate [extracellular space] <=> Succinate [periplasm]

341. Carboxycelecoxib Glucuronide diffusion extracellular to periplasm
   Carboxycelecoxib Glucuronide [extracellular space] <=> Carboxycelecoxib Glucuronide [periplasm]

342. Glucuronate transport in via proton symport Carboxycelecoxib Glucuronide, periplasmatic
   Carboxycelecoxib Glucuronide [periplasm] + H+ [periplasm] => Carboxycelecoxib Glucuronide [cytosol] + H+ [cytosol]

343. beta-glucuronidase reaction product export Carboxycelecoxib, periplasmatic
   Carboxycelecoxib [cytosol] => Carboxycelecoxib [periplasm]

344. Carboxycelecoxib diffusion extracellular to periplasm
   Carboxycelecoxib [extracellular space] <=> Carboxycelecoxib [periplasm]

345. Celecoxib Glucuronide diffusion extracellular to periplasm
   Celecoxib Glucuronide [extracellular space] <=> Celecoxib Glucuronide [periplasm]

346. Glucuronate transport in via proton symport Celecoxib Glucuronide, periplasmatic
   Celecoxib Glucuronide [periplasm] + H+ [periplasm] => Celecoxib Glucuronide [cytosol] + H+ [cytosol]

347. beta-glucuronidase reaction product export Celecoxib, periplasmatic
   Celecoxib [cytosol] => Celecoxib [periplasm]

348. Celecoxib diffusion extracellular to periplasm
   Celecoxib [extracellular space] <=> Celecoxib [periplasm]

349. beta-glucuronidase reaction product export Clopidogrel Carboxylic Acid, periplasmatic
   Clopidogrel Carboxylic Acid [cytosol] => Clopidogrel Carboxylic Acid [periplasm]

350. Clopidogrel Carboxylic Acid diffusion extracellular to periplasm
   Clopidogrel Carboxylic Acid [extracellular space] <=> Clopidogrel Carboxylic Acid [periplasm]

351. Clopidogrel Acyl-Beta-D-Glucuronide diffusion extracellular to periplasm
   Clopidogrel Acyl-Beta-D-Glucuronide [extracellular space] <=> Clopidogrel Acyl-Beta-D-Glucuronide [periplasm]

352. Glucuronate transport in via proton symport Clopidogrel Acyl-Beta-D-Glucuronide, periplasmatic
   Clopidogrel Acyl-Beta-D-Glucuronide [periplasm] + H+ [periplasm] => Clopidogrel Acyl-Beta-D-Glucuronide [cytosol] + H+ [cytosol]

353. Chloride diffusion extracellular to periplasm
   Chloride [extracellular space] <=> Chloride [periplasm]

354. Major Facilitator(MFS) TCDB:2.A.1.14.6, periplasmatic
   Chloride [periplasm] <=> Chloride [cytosol]

355. carbon dioxide diffusion extracellular to periplasm
   CO2 [extracellular space] <=> CO2 [periplasm]

356. CO2 Transporter via Diffusion, periplasmatic
   CO2 [periplasm] <=> CO2 [cytosol]

357. Co2+ diffusion extracellular to periplasm
   Co2+ [extracellular space] <=> Co2+ [periplasm]

358. cobalt transport in/out via permease (no H+), periplasmatic
   Co2+ [cytosol] <=> Co2+ [periplasm]

359. L-Carnitine diffusion extracellular to periplasm
   L-Carnitine [extracellular space] <=> L-Carnitine [periplasm]

360. Carnitine/butyrobetaine antiporter, periplasmatic
   L-Carnitine [periplasm] + gamma-butyrobetaine [cytosol] <=> L-Carnitine [cytosol] + gamma-butyrobetaine [periplasm]

361. gamma-butyrobetaine diffusion extracellular to periplasm
   gamma-butyrobetaine [extracellular space] <=> gamma-butyrobetaine [periplasm]

362. beta-glucuronidase reaction product export cerivastatin-M1, periplasmatic
   cerivastatin-M1 [cytosol] => cerivastatin-M1 [periplasm]

363. cerivastatin-M1 diffusion extracellular to periplasm
   cerivastatin-M1 [extracellular space] <=> cerivastatin-M1 [periplasm]

364. beta-glucuronidase reaction product export cerivastatin-M23, periplasmatic
   cerivastatin-M23 [cytosol] => cerivastatin-M23 [periplasm]

365. cerivastatin-M23 diffusion extracellular to periplasm
   cerivastatin-M23 [extracellular space] <=> cerivastatin-M23 [periplasm]

366. cytosine diffusion extracellular to periplasm
   cytosine [extracellular space] <=> cytosine [periplasm]

367. cytosine transport in via proton symport, periplasmatic
   cytosine [periplasm] + H+ [periplasm] => cytosine [cytosol] + H+ [cytosol]

368. crotonobetaine diffusion extracellular to periplasm
   crotonobetaine [extracellular space] <=> crotonobetaine [periplasm]

369. Crotonobetaine transport, periplasmatic
   crotonobetaine [cytosol] => crotonobetaine [periplasm]

370. Cu2+ diffusion extracellular to periplasm
   Cu2+ [extracellular space] <=> Cu2+ [periplasm]

371. Copper transport via ABC system, periplasmatic
   ATP [cytosol] + Cu2+ [periplasm] + H2O [cytosol] => ADP [cytosol] + Cu2+ [cytosol] + H+ [cytosol] + phosphate [cytosol]

372. Copper export via ATPase, periplasmatic
   ATP [cytosol] + Cu2+ [cytosol] + H2O [cytosol] => ADP [cytosol] + Cu2+ [periplasm] + H+ [cytosol] + phosphate [cytosol]

373. cerivastatin-M1-glucuronide diffusion extracellular to periplasm
   cerivastatin-M1-glucuronide [extracellular space] <=> cerivastatin-M1-glucuronide [periplasm]

374. Glucuronate transport in via proton symport cerivastatin-M1-glucuronide, periplasmatic
   cerivastatin-M1-glucuronide [periplasm] + H+ [periplasm] => cerivastatin-M1-glucuronide [cytosol] + H+ [cytosol]

375. cerivastatin-M23-glucuronide diffusion extracellular to periplasm
   cerivastatin-M23-glucuronide [extracellular space] <=> cerivastatin-M23-glucuronide [periplasm]

376. Glucuronate transport in via proton symport cerivastatin-M23-glucuronide, periplasmatic
   cerivastatin-M23-glucuronide [periplasm] + H+ [periplasm] => cerivastatin-M23-glucuronide [cytosol] + H+ [cytosol]

377. Cyanate diffusion extracellular to periplasm
   Cyanate [extracellular space] <=> Cyanate [periplasm]

378. Cyanate transport via proton symport, periplasmatic
   Cyanate [periplasm] + H+ [periplasm] => Cyanate [cytosol] + H+ [cytosol]

379. Cytidine diffusion extracellular to periplasm
   Cytidine [extracellular space] <=> Cytidine [periplasm]

380. cytidine transport in via proton symport, periplasmatic
   Cytidine [periplasm] + H+ [periplasm] => Cytidine [cytosol] + H+ [cytosol]

381. Cytidine Transport in via Sodium Symport, periplasmatic
   Cytidine [periplasm] + Sodium [periplasm] => Cytidine [cytosol] + Sodium [cytosol]

382. Clonazepam diffusion extracellular to periplasm
   Clonazepam [extracellular space] <=> Clonazepam [periplasm]

383. Deaminated Amiodarone Glucuronide (M14) diffusion extracellular to periplasm
   Deaminated Amiodarone Glucuronide (M14) [extracellular space] <=> Deaminated Amiodarone Glucuronide (M14) [periplasm]

384. Glucuronate transport in via proton symport Deaminated Amiodarone Glucuronide (M14), periplasmatic
   Deaminated Amiodarone Glucuronide (M14) [periplasm] + H+ [periplasm] => Deaminated Amiodarone Glucuronide (M14) [cytosol] + H+ [cytosol]

385. beta-glucuronidase reaction product export Deaminated Amiodarone (M5), periplasmatic
   Deaminated Amiodarone (M5) [cytosol] => Deaminated Amiodarone (M5) [periplasm]

386. Deaminated Amiodarone (M5) diffusion extracellular to periplasm
   Deaminated Amiodarone (M5) [extracellular space] <=> Deaminated Amiodarone (M5) [periplasm]

387. 2-deoxyadenosine diffusion extracellular to periplasm
   2-deoxyadenosine [extracellular space] <=> 2-deoxyadenosine [periplasm]

388. deoxyadenosine transport in via proton symport reversible, periplasmatic
   2-deoxyadenosine [periplasm] + H+ [periplasm] <=> 2-deoxyadenosine [cytosol] + H+ [cytosol]

389. Diclofenac Acyl Glucuronide diffusion extracellular to periplasm
   Diclofenac Acyl Glucuronide [extracellular space] <=> Diclofenac Acyl Glucuronide [periplasm]

390. Glucuronate transport in via proton symport Diclofenac Acyl Glucuronide, periplasmatic
   Diclofenac Acyl Glucuronide [periplasm] + H+ [periplasm] => Diclofenac Acyl Glucuronide [cytosol] + H+ [cytosol]

391. beta-glucuronidase reaction product export Diclofenac, periplasmatic
   Diclofenac [cytosol] => Diclofenac [periplasm]

392. Diclofenac diffusion extracellular to periplasm
   Diclofenac [extracellular space] <=> Diclofenac [periplasm]

393. deoxycholic acid diffusion extracellular to periplasm
   deoxycholic acid [extracellular space] <=> deoxycholic acid [periplasm]

394. Deoxycytidine diffusion extracellular to periplasm
   Deoxycytidine [extracellular space] <=> Deoxycytidine [periplasm]

395. deoxycytidine transport in via proton symport reversible, periplasmatic
   Deoxycytidine [periplasm] + H+ [periplasm] <=> Deoxycytidine [cytosol] + H+ [cytosol]

396. Di-N-Desethylamiodarone Glucuronide Conjugate (DDEA_Glc)  diffusion extracellular to periplasm
   Di-N-Desethylamiodarone Glucuronide Conjugate (DDEA_Glc) [extracellular space] <=> Di-N-Desethylamiodarone Glucuronide Conjugate (DDEA_Glc) [periplasm]

397. Glucuronate transport in via proton symport Di-N-Desethylamiodarone Glucuronide Conjugate (DDEA_Glc), periplasmatic
   Di-N-Desethylamiodarone Glucuronide Conjugate (DDEA_Glc) [periplasm] + H+ [periplasm] => Di-N-Desethylamiodarone Glucuronide Conjugate (DDEA_Glc) [cytosol] + H+ [cytosol]

398. beta-glucuronidase reaction product export Di-N-Desethylamiodarone (DDEA), periplasmatic
   Di-N-Desethylamiodarone (DDEA) [cytosol] => Di-N-Desethylamiodarone (DDEA) [periplasm]

399. Di-N-Desethylamiodarone (DDEA)  diffusion extracellular to periplasm
   Di-N-Desethylamiodarone (DDEA) [extracellular space] <=> Di-N-Desethylamiodarone (DDEA) [periplasm]

400. Desmethylastemozole Glucuronide diffusion extracellular to periplasm
   Desmethylastemozole Glucuronide [extracellular space] <=> Desmethylastemozole Glucuronide [periplasm]

401. Glucuronate transport in via proton symport Desmethylastemozole Glucuronide, periplasmatic
   Desmethylastemozole Glucuronide [periplasm] + H+ [periplasm] => Desmethylastemozole Glucuronide [cytosol] + H+ [cytosol]

402. beta-glucuronidase reaction product export Desmethylastemizole, periplasmatic
   Desmethylastemizole [cytosol] => Desmethylastemizole [periplasm]

403. Desmethylastemizole diffusion extracellular to periplasm
   Desmethylastemizole [extracellular space] <=> Desmethylastemizole [periplasm]

404. Gemcitabine diffusion extracellular to periplasm
   Gemcitabine [extracellular space] <=> Gemcitabine [periplasm]

405. Cytidine Deaminase (Gemcitabine), periplasmatic
   Gemcitabine + H2O + H+ => 2,2-Difluorodeoxyuridine + Ammonium  (periplasm)

406. 2,2-Difluorodeoxyuridine diffusion extracellular to periplasm
   2,2-Difluorodeoxyuridine [extracellular space] <=> 2,2-Difluorodeoxyuridine [periplasm]

407. glycochenodeoxycholate diffusion extracellular to periplasm
   glycochenodeoxycholate [extracellular space] <=> glycochenodeoxycholate [periplasm]

408. Deoxyguanosine diffusion extracellular to periplasm
   Deoxyguanosine [extracellular space] <=> Deoxyguanosine [periplasm]

409. deoxyguanosine transport in via proton symport, periplasmatic
   Deoxyguanosine [periplasm] + H+ [periplasm] => Deoxyguanosine [cytosol] + H+ [cytosol]

410. 2,3-dihydroxicinnamic acid diffusion extracellular to periplasm
   2,3-dihydroxicinnamic acid [extracellular space] <=> 2,3-dihydroxicinnamic acid [periplasm]

411. 2,3-dihydroxicinnamic acid transport in via proton symport reversible, periplasmatic
   2,3-dihydroxicinnamic acid [periplasm] + H+ [periplasm] <=> 2,3-dihydroxicinnamic acid [cytosol] + H+ [cytosol]

412. 3-(2,3-Dihydroxyphenyl)propanoate diffusion extracellular to periplasm
   3-(2,3-Dihydroxyphenyl)propanoate [extracellular space] <=> 3-(2,3-Dihydroxyphenyl)propanoate [periplasm]

413. 3-(2,3-Dihydroxyphenyl)propanoate transport in via proton symport reversible, periplasmatic
   3-(2,3-Dihydroxyphenyl)propanoate [periplasm] + H+ [periplasm] <=> 3-(2,3-Dihydroxyphenyl)propanoate [cytosol] + H+ [cytosol]

414. Digoxin 16-Glucuronide diffusion extracellular to periplasm
   Digoxin 16-Glucuronide [extracellular space] <=> Digoxin 16-Glucuronide [periplasm]

415. Glucuronate transport in via proton symport Digoxin 16-Glucuronide, periplasmatic
   Digoxin 16-Glucuronide [periplasm] + H+ [periplasm] => Digoxin 16-Glucuronide [cytosol] + H+ [cytosol]

416. beta-glucuronidase reaction product export Digoxin, periplasmatic
   Digoxin [cytosol] => Digoxin [periplasm]

417. Digoxin diffusion extracellular to periplasm
   Digoxin [extracellular space] <=> Digoxin [periplasm]

418. Deoxyinosine diffusion extracellular to periplasm
   Deoxyinosine [extracellular space] <=> Deoxyinosine [periplasm]

419. deoxyinosine transport in via proton symport, periplasmatic
   Deoxyinosine [periplasm] + H+ [periplasm] => Deoxyinosine [cytosol] + H+ [cytosol]

420. Deleobuvir Glucuronide diffusion extracellular to periplasm
   Deleobuvir Glucuronide [extracellular space] <=> Deleobuvir Glucuronide [periplasm]

421. Glucuronate transport in via proton symport Deleobuvir Glucuronide, periplasmatic
   Deleobuvir Glucuronide [periplasm] + H+ [periplasm] => Deleobuvir Glucuronide [cytosol] + H+ [cytosol]

422. beta-glucuronidase reaction product export Deleobuvir, periplasmatic
   Deleobuvir [cytosol] => Deleobuvir [periplasm]

423. Deleobuvir diffusion extracellular to periplasm
   Deleobuvir [extracellular space] <=> Deleobuvir [periplasm]

424. Dimethylamine diffusion extracellular to periplasm
   Dimethylamine [extracellular space] <=> Dimethylamine [periplasm]

425. Dimethylamine transport via proton symport, reversible, periplasmatic
   Dimethylamine [periplasm] + H+ [periplasm] <=> Dimethylamine [cytosol] + H+ [cytosol]

426. Dimethyl sulfoxide diffusion extracellular to periplasm
   Dimethyl sulfoxide [extracellular space] <=> Dimethyl sulfoxide [periplasm]

427. Dimethyl sulfide diffusion extracellular to periplasm
   Dimethyl sulfide [extracellular space] <=> Dimethyl sulfide [periplasm]

428. beta-glucuronidase reaction product export 5-O-Desmethyl Donepezil, periplasmatic
   5-O-Desmethyl Donepezil [cytosol] => 5-O-Desmethyl Donepezil [periplasm]

429. 5-O-Desmethyl Donepezil diffusion extracellular to periplasm
   5-O-Desmethyl Donepezil [extracellular space] <=> 5-O-Desmethyl Donepezil [periplasm]

430. beta-glucuronidase reaction product export 6-O-Desmethyldonepezil, periplasmatic
   6-O-Desmethyldonepezil [cytosol] => 6-O-Desmethyldonepezil [periplasm]

431. 6-O-Desmethyldonepezil diffusion extracellular to periplasm
   6-O-Desmethyldonepezil [extracellular space] <=> 6-O-Desmethyldonepezil [periplasm]

432. Donepezil Metabolite M11 diffusion extracellular to periplasm
   Donepezil Metabolite M11 [extracellular space] <=> Donepezil Metabolite M11 [periplasm]

433. Glucuronate transport in via proton symport Donepezil Metabolite M11, periplasmatic
   Donepezil Metabolite M11 [periplasm] + H+ [periplasm] => Donepezil Metabolite M11 [cytosol] + H+ [cytosol]

434. Donepezil Metabolite M12 diffusion extracellular to periplasm
   Donepezil Metabolite M12 [extracellular space] <=> Donepezil Metabolite M12 [periplasm]

435. Glucuronate transport in via proton symport Donepezil Metabolite M12, periplasmatic
   Donepezil Metabolite M12 [periplasm] + H+ [periplasm] => Donepezil Metabolite M12 [cytosol] + H+ [cytosol]

436. Donepezil Metabolite M13 diffusion extracellular to periplasm
   Donepezil Metabolite M13 [extracellular space] <=> Donepezil Metabolite M13 [periplasm]

437. Glucuronate transport in via proton symport Donepezil Metabolite M13, periplasmatic
   Donepezil Metabolite M13 [periplasm] + H+ [periplasm] => Donepezil Metabolite M13 [cytosol] + H+ [cytosol]

438. Donepezil Metabolite M14 diffusion extracellular to periplasm
   Donepezil Metabolite M14 [extracellular space] <=> Donepezil Metabolite M14 [periplasm]

439. Glucuronate transport in via proton symport Donepezil Metabolite M14, periplasmatic
   Donepezil Metabolite M14 [periplasm] + H+ [periplasm] => Donepezil Metabolite M14 [cytosol] + H+ [cytosol]

440. beta-glucuronidase reaction product export Donepezil Metabolite M9, periplasmatic
   Donepezil Metabolite M9 [cytosol] => Donepezil Metabolite M9 [periplasm]

441. Donepezil Metabolite M9 diffusion extracellular to periplasm
   Donepezil Metabolite M9 [extracellular space] <=> Donepezil Metabolite M9 [periplasm]

442. Etravarine Dihydroxylated Glucuronide diffusion extracellular to periplasm
   Etravarine Dihydroxylated Glucuronide [extracellular space] <=> Etravarine Dihydroxylated Glucuronide [periplasm]

443. Glucuronate transport in via proton symport Etravarine Dihydroxylated Glucuronide, periplasmatic
   Etravarine Dihydroxylated Glucuronide [periplasm] + H+ [periplasm] => Etravarine Dihydroxylated Glucuronide [cytosol] + H+ [cytosol]

444. beta-glucuronidase reaction product export Etravarine Dihydroxylated (M4  M5  M6), periplasmatic
   Etravarine Dihydroxylated (M4, M5, M6) [cytosol] => Etravarine Dihydroxylated (M4, M5, M6) [periplasm]

445. Etravarine Dihydroxylated (M4, M5, M6) diffusion extracellular to periplasm
   Etravarine Dihydroxylated (M4, M5, M6) [extracellular space] <=> Etravarine Dihydroxylated (M4, M5, M6) [periplasm]

446. Dihydroxyvoriconazole Glucuronide diffusion extracellular to periplasm
   Dihydroxyvoriconazole Glucuronide [extracellular space] <=> Dihydroxyvoriconazole Glucuronide [periplasm]

447. Glucuronate transport in via proton symport Dihydroxyvoriconazole Glucuronide, periplasmatic
   Dihydroxyvoriconazole Glucuronide [periplasm] + H+ [periplasm] => Dihydroxyvoriconazole Glucuronide [cytosol] + H+ [cytosol]

448. beta-glucuronidase reaction product export Dihydroxyvoriconazole, periplasmatic
   Dihydroxyvoriconazole [cytosol] => Dihydroxyvoriconazole [periplasm]

Subsystem: Transport, periplasmatic